Glycerophospholipid metabolism in Alteromonas macleodii (strain English Channel 673)
Subsystem of Path2Models BMID000000142531, a genome-scale metabolic model of Alteromonas macleodii (strain English Channel 673). It holds 25 reactions and 17 genes.
The model assigns no subsystems; reactions are grouped by the KEGG pathway of their KEGG reaction, so a group may be only a fragment of its pathway. Arrows are two-way because the pipeline did not curate directions.

- H(+) + CMP + 3-sn-phosphatidyl-L-serine ⇌ a CDP-diacylglycerol + L-serine in the intracellular. CDP-diacylglycerol:L-serine 3-phosphatidyltransferase (EC 2.7.8.8), encoded by AMEC673_12580. KEGG R01800.
- H(+) + diphosphate(3-) + a CDP-diacylglycerol ⇌ H(+) + a 1,2-diacylglycerol-3-phosphate + CTP(3-) in the intracellular. CTP:phosphatidate cytidyltransferase (EC 2.7.7.41), encoded by AMEC673_04585. KEGG R01799.
- a 1,2-diacylglycerol-3-phosphate + CoA ⇌ 1-acyl-sn-glycerol 3-phosphate + acyl-CoA in the intracellular. acyl-CoA:1-acyl-sn-glycerol-3-phosphate 2-O-acyltransferase (EC 2.3.1.51), encoded by AMEC673_15345. KEGG R02241.
- CoA + 1-acyl-sn-glycerol 3-phosphate ⇌ acyl-CoA + sn-glycerol 3-phosphate(2-) in the intracellular. acyl-CoA:sn-glycerol-3-phosphate 1-O-acyltransferase (EC 2.3.1.15), encoded by AMEC673_03185 or AMEC673_07985 or AMEC673_19245. KEGG R00851.
- H2O + sn-glycero-3-phosphoethanolamine zwitterion ⇌ H(+) + ethanolamine + sn-glycerol 3-phosphate(2-) in the intracellular. sn-Glycero-3-phosphoethanolamine glycerophosphohydrolase (EC 3.1.4.2, 3.1.4.46), encoded by AMEC673_01990 or AMEC673_05675. KEGG R01470.
- ethanolamine + 3-sn-phosphatidyl-L-serine ⇌ sn-glycero-3-phosphoethanolamine zwitterion + L-serine in the intracellular. L-1-phosphatidylethanolamine:L-serine phosphatidyltransferase (EC 2.7.8.29), encoded by AMEC673_02000. KEGG R07376.
- H2O + sn-glycero-3-phosphoethanolamine zwitterion ⇌ H(+) + fatty acid anion + 1-acyl-sn-glycero-3-phosphoethanolamine in the intracellular. Phosphatidylethanolamine 2-acylhydrolase (EC 3.1.1.4), encoded by AMEC673_13075. KEGG R02053.
- H(+) + 2-acylglycerophosphocholine + fatty acid anion ⇌ H(+) + a 1,2-diacyl-sn-glycero-3-phosphocholine + H2O in the intracellular. Phosphatidylcholine 1-acylhydrolase (EC 3.1.1.32), encoded by AMEC673_13075. KEGG R01314, R01316.
- H(+) + fatty acid anion + 1-acylglycerophosphocholine ⇌ H(+) + a 1,2-diacyl-sn-glycero-3-phosphocholine + H2O in the intracellular. Phosphatidylcholine 2-acylhydrolase (EC 3.1.1.4), encoded by AMEC673_13075. KEGG R01313, R01315.
- H2O + 3-sn-phosphatidyl-L-serine ⇌ 2-acyl-sn-glycero-3-phosphoserine + fatty acid anion in the intracellular. Phosphatidylserine 1-acylhydrolase (EC 3.1.1.32), encoded by AMEC673_13075. KEGG R04034.
- H2O + sn-glycero-3-phosphoethanolamine zwitterion ⇌ H(+) + fatty acid anion + 2-acyl-sn-glycero-3-phosphoethanolamine in the intracellular. Phosphatidylethanolamine 1-acylhydrolase (EC 3.1.1.32), encoded by AMEC673_13075. KEGG R02054.
- H2O + 1-acyl-sn-glycero-3-phosphoethanolamine ⇌ H(+) + sn-glycero-3-phosphoethanolamine zwitterion + fatty acid anion in the intracellular. 1-Acyl-sn-glycero-3-phosphoethanolamine aldehydohydrolase (EC 3.1.1.5), encoded by AMEC673_01925. KEGG R03416.
- H2O + 2-acyl-sn-glycero-3-phosphoethanolamine ⇌ sn-glycero-3-phosphoethanolamine zwitterion + fatty acid anion in the intracellular. L-2-Lysophosphatidylethanolamine aldehydohydrolase (EC 3.1.1.5), encoded by AMEC673_01925. KEGG R03417.
- H2O + 2-acylglycerophosphocholine ⇌ H(+) + L-alpha-glycerophosphocholine + fatty acid anion in the intracellular. R02744 (EC 3.1.1.5), encoded by AMEC673_01925. KEGG R02744, R02747.
- H2O + 1-acylglycerophosphocholine ⇌ L-alpha-glycerophosphocholine + fatty acid anion in the intracellular. 1-Acyl-sn-glycero-3-phosphocholine acylhydrolase (EC 3.1.1.4, 3.1.1.5), encoded by AMEC673_01925. KEGG R02746, R07291.
- H2O + L-alpha-glycerophosphocholine ⇌ H(+) + sn-glycerol 3-phosphate(2-) + choline in the intracellular. sn-Glycero-3-phosphocholine glycerophosphohydrolase (EC 3.1.4.2, 3.1.4.46), encoded by AMEC673_01990 or AMEC673_05675. KEGG R01030.
- H(+) + NADH(2-) + glycerone phosphate ⇌ sn-glycerol 3-phosphate(2-) + NAD(+) in the intracellular. sn-Glycerol-3-phosphate:NAD+ 2-oxidoreductase (EC 1.1.1.261, 1.1.1.8, 1.1.1.94), encoded by AMEC673_01955. KEGG R00842.
- H(+) + NADPH + glycerone phosphate ⇌ NADP(+) + sn-glycerol 3-phosphate(2-) in the intracellular. sn-Glycerol-3-phosphate:NADP+ 2-oxidoreductase (EC 1.1.1.261, 1.1.1.94), encoded by AMEC673_01955. KEGG R00844.
- H(+) + sn-glycerol 3-phosphate(2-) + FAD ⇌ H(+) + FADH2 + glycerone phosphate in the intracellular. sn-Glycerol-3-phosphate:(acceptor) 2-oxidoreductase (EC 1.1.5.3, 1.1.99.5), encoded by AMEC673_00995. KEGG R00848.
- H2O + 3-(3-sn-phosphatidyl)-sn-glycerol 1-phosphate ⇌ sn-glycerol 3-phosphate(2-) + phosphate in the intracellular. Phosphatidylglycerophosphate phosphohydrolase (EC 3.1.3.27), encoded by AMEC673_12715. KEGG R02029.
- H(+) + CMP + 3-(3-sn-phosphatidyl)-sn-glycerol 1-phosphate ⇌ a CDP-diacylglycerol + sn-glycerol 3-phosphate(2-) in the intracellular. CDP-diacylglycerol:sn-glycerol-3-phosphate 3-phosphatidyltransferase (EC 2.7.8.5), encoded by AMEC673_10240. KEGG R01801.
- H(+) + 3-sn-phosphatidyl-L-serine ⇌ CO(2) + sn-glycero-3-phosphoethanolamine zwitterion in the intracellular. Phsophatidyl-L-serine carboxy-lyase (EC 4.1.1.65), encoded by AMEC673_02000. KEGG R02055.
- H(+) + a 1,2-diacylglycerol-3-phosphate + ADP ⇌ ATP + 1,2-diacyl-sn-glycerol in the intracellular. ATP:1,2-diacylglycerol 3-phosphotransferase (EC 2.7.1.107), encoded by AMEC673_03835 or AMEC673_10025. KEGG R02240.
- 1,2-diacyl-sn-glycerol + phosphate ⇌ a 1,2-diacylglycerol-3-phosphate + H2O in the intracellular. 1,2-diacyl-sn-glycerol 3-phosphate phosphohydrolase (EC 3.1.3.4, 3.1.3.81), encoded by AMEC673_03835 or AMEC673_10025. KEGG R02239.
- H(+) + a 1,2-diacylglycerol-3-phosphate + CDP ⇌ 1,2-diacyl-sn-glycerol + CTP(3-) in the intracellular. CTP:1,2-diacyl-sn-glycerol 3-phosphotransferase (EC 2.7.1.174), encoded by AMEC673_03835 or AMEC673_10025. KEGG R09944.

Genes: AMEC673_12580, AMEC673_15345, AMEC673_03185, AMEC673_07985, AMEC673_19245, AMEC673_03835, AMEC673_10025, AMEC673_13075, AMEC673_01990, AMEC673_05675, AMEC673_01955, AMEC673_00995, AMEC673_12715, AMEC673_01925, AMEC673_04585, AMEC673_02000, AMEC673_10240